Path2Models BMID000000142346: Glycerolipid metabolism
Organism: Alteromonas macleodii ATCC 27126
8 reactions and 9 genes.
The model assigns no subsystems; reactions are grouped by the KEGG pathway of their KEGG reaction, so a group may be only a fragment of its pathway. Arrows are two-way because the pipeline did not curate directions.

1. ATP:(R)-glycerate 3-phosphotransferase, EC 2.7.1.31
   H(+) + 3-phospho-D-glycerate + ADP ⇌ D-glycerate + ATP  (intracellular)
   Genes: MASE_10285

2. Digalactosyl-diacylglycerol galactohydrolase, EC 3.2.1.22
   3-[alpha-D-galactosyl-(1->6)-beta-D-galactosyl]-1,2-diacyl-sn-glycerol + H2O ⇌ D-galactopyranose + 1,2-diacyl-3-beta-D-galactosyl-sn-glycerol  (intracellular)
   Genes: MASE_00925

3. acyl-CoA:1-acyl-sn-glycerol-3-phosphate 2-O-acyltransferase, EC 2.3.1.51
   a 1,2-diacylglycerol-3-phosphate + CoA ⇌ 1-acyl-sn-glycerol 3-phosphate + acyl-CoA  (intracellular)
   Genes: MASE_15075

4. acyl-CoA:sn-glycerol-3-phosphate 1-O-acyltransferase, EC 2.3.1.15
   CoA + 1-acyl-sn-glycerol 3-phosphate ⇌ acyl-CoA + sn-glycerol 3-phosphate(2-)  (intracellular)
   Genes: MASE_02970 or MASE_07895 or MASE_19365

5. ATP:glycerol 3-phosphotransferase, EC 2.7.1.30
   H(+) + sn-glycerol 3-phosphate(2-) + ADP ⇌ ATP + alditol  (intracellular)
   Genes: MASE_00940

6. sn-glycerol-3-phosphate phosphohydrolase, EC 3.1.3.21
   H2O + sn-glycerol 3-phosphate(2-) ⇌ alditol + phosphate  (intracellular)
   Genes: MASE_00940

7. ATP:1,2-diacylglycerol 3-phosphotransferase, EC 2.7.1.107
   H(+) + a 1,2-diacylglycerol-3-phosphate + ADP ⇌ ATP + 1,2-diacyl-sn-glycerol  (intracellular)
   Genes: MASE_03590 or MASE_09780

8. 1,2-diacyl-sn-glycerol 3-phosphate phosphohydrolase, EC 3.1.3.4, 3.1.3.81
   1,2-diacyl-sn-glycerol + phosphate ⇌ a 1,2-diacylglycerol-3-phosphate + H2O  (intracellular)
   Genes: MASE_03590 or MASE_09780

Genes: MASE_10285, MASE_15075, MASE_02970, MASE_07895, MASE_19365, MASE_00940, MASE_00925, MASE_03590, MASE_09780